Metabolic pathways - Leptospira mgodei (part 1 of 3)
KEGG pathway lmgo01100
Organism: Leptospira mgodei (Prokaryotes > Bacteria > Spirochaetota > Leptospira)
Derived from the reference map by orthology, which does not show that the pathway is active here.
Only part of this genome's gene assignments is listed here.
Class: Pathway map

## De novo purine biosynthesis, PRPP + glutamine => IMP (module M00048, complete in this genome)
Step 1: 5-Phospho-alpha-D-ribose 1-diphosphate + L-Glutamine <=> 5-Phosphoribosylamine. 5-Phosphoribosylamine + Diphosphate + L-Glutamate <=> L-Glutamine + 5-Phospho-alpha-D-ribose 1-diphosphate + H2O (R01072, EC 2.4.2.14). Catalysed by amidophosphoribosyltransferase: purF (AB3N62_00815).
Step 2: 5-Phosphoribosylamine <=> 5'-Phosphoribosylglycinamide. ATP + 5-Phosphoribosylamine + Glycine <=> ADP + Orthophosphate + 5'-Phosphoribosylglycinamide (R04144, EC 6.3.4.13). Catalysed by phosphoribosylamine---glycine ligase: purD (AB3N62_01200).
Step 3: 5'-Phosphoribosylglycinamide <=> 5'-Phosphoribosyl-N-formylglycinamide. 10-Formyltetrahydrofolate + 5'-Phosphoribosylglycinamide <=> Tetrahydrofolate + 5'-Phosphoribosyl-N-formylglycinamide (R04325, EC 2.1.2.2). Catalysed by phosphoribosylglycinamide formyltransferase 1: purN (AB3N62_07130).
Step 4: 5'-Phosphoribosyl-N-formylglycinamide <=> 2-(Formamido)-N1-(5'-phosphoribosyl)acetamidine. ATP + 5'-Phosphoribosyl-N-formylglycinamide + L-Glutamine + H2O <=> ADP + Orthophosphate + 2-(Formamido)-N1-(5'-phosphoribosyl)acetamidine + L-Glutamate (R04463, EC 6.3.5.3). Catalysed by phosphoribosylformylglycinamidine synthase subunit PurS: purS (AB3N62_09400); phosphoribosylformylglycinamidine synthase subunit PurQ / glutaminase: purQ (AB3N62_09395); phosphoribosylformylglycinamidine synthase subunit PurL: purL (AB3N62_10710).
Step 5: 2-(Formamido)-N1-(5'-phosphoribosyl)acetamidine <=> Aminoimidazole ribotide. ATP + 2-(Formamido)-N1-(5'-phosphoribosyl)acetamidine <=> ADP + Orthophosphate + Aminoimidazole ribotide (R04208, EC 6.3.3.1). Catalysed by phosphoribosylformylglycinamidine cyclo-ligase: purM (AB3N62_04385).
Step 6: Aminoimidazole ribotide <=> 5-Carboxyamino-1-(5-phospho-D-ribosyl)imidazole. Reaction R07404.
Step 7: 5-Carboxyamino-1-(5-phospho-D-ribosyl)imidazole <=> 1-(5-Phospho-D-ribosyl)-5-amino-4-imidazolecarboxylate (R07405, EC 5.4.99.18). Catalysed by 5-(carboxyamino)imidazole ribonucleotide mutase: purE (AB3N62_08575).
Step 8: 1-(5-Phospho-D-ribosyl)-5-amino-4-imidazolecarboxylate <=> 1-(5'-Phosphoribosyl)-5-amino-4-(N-succinocarboxamide)-imidazole. ATP + 1-(5-Phospho-D-ribosyl)-5-amino-4-imidazolecarboxylate + L-Aspartate <=> ADP + Orthophosphate + 1-(5'-Phosphoribosyl)-5-amino-4-(N-succinocarboxamide)-imidazole (R04591, EC 6.3.2.6). Catalysed by phosphoribosylaminoimidazole-succinocarboxamide synthase: AB3N62_09405.
Step 9: 1-(5'-Phosphoribosyl)-5-amino-4-(N-succinocarboxamide)-imidazole <=> 1-(5'-Phosphoribosyl)-5-amino-4-imidazolecarboxamide. 1-(5'-Phosphoribosyl)-5-amino-4-(N-succinocarboxamide)-imidazole <=> Fumarate + 1-(5'-Phosphoribosyl)-5-amino-4-imidazolecarboxamide (R04559, EC 4.3.2.2). Catalysed by adenylosuccinate lyase: purB (AB3N62_00225).
Step 10: 1-(5'-Phosphoribosyl)-5-amino-4-imidazolecarboxamide <=> 1-(5'-Phosphoribosyl)-5-formamido-4-imidazolecarboxamide. 10-Formyltetrahydrofolate + 1-(5'-Phosphoribosyl)-5-amino-4-imidazolecarboxamide <=> Tetrahydrofolate + 1-(5'-Phosphoribosyl)-5-formamido-4-imidazolecarboxamide (R04560, EC 2.1.2.3). Catalysed by phosphoribosylaminoimidazolecarboxamide formyltransferase / IMP cyclohydrolase: purH (AB3N62_07125).
Step 11: 1-(5'-Phosphoribosyl)-5-formamido-4-imidazolecarboxamide <=> IMP. IMP + H2O <=> 1-(5'-Phosphoribosyl)-5-formamido-4-imidazolecarboxamide (R01127, EC 3.5.4.10). Catalysed by phosphoribosylaminoimidazolecarboxamide formyltransferase / IMP cyclohydrolase: purH.

## Valine/isoleucine biosynthesis, pyruvate => valine / 2-oxobutanoate => isoleucine (module M00019, complete in this genome)
Step 1: Pyruvate <=> (S)-2-Acetolactate. (S)-2-Acetolactate + CO2 <=> 2 Pyruvate (R00226, EC 2.2.1.6). Catalysed by acetolactate synthase I/II/III large subunit: AB3N62_03775, ilvB (AB3N62_11945); acetolactate synthase I/III small subunit: ilvN (AB3N62_11940).
Step 2: (S)-2-Acetolactate <=> 3-Hydroxy-3-methyl-2-oxobutanoic acid (R05071, EC 1.1.1.86). Catalysed by ketol-acid reductoisomerase: ilvC (AB3N62_03355).
Step 3: 3-Hydroxy-3-methyl-2-oxobutanoic acid => (R)-2,3-Dihydroxy-3-methylbutanoate. (R)-2,3-Dihydroxy-3-methylbutanoate + NADP+ <=> 3-Hydroxy-3-methyl-2-oxobutanoic acid + NADPH + H+ (R04440, EC 1.1.1.86). Catalysed by ketol-acid reductoisomerase: ilvC.
Alternative to steps 2-3: (S)-2-Acetolactate => (R)-2,3-Dihydroxy-3-methylbutanoate. (R)-2,3-Dihydroxy-3-methylbutanoate + NADP+ <=> (S)-2-Acetolactate + NADPH + H+ (R04439, EC 1.1.1.86). Catalysed by ketol-acid reductoisomerase: ilvC.
Step 4: (R)-2,3-Dihydroxy-3-methylbutanoate <=> 3-Methyl-2-oxobutanoic acid. (R)-2,3-Dihydroxy-3-methylbutanoate <=> 3-Methyl-2-oxobutanoic acid + H2O (R04441, EC 4.2.1.9). Catalysed by dihydroxy-acid dehydratase: ilvD (AB3N62_16840).
Step 5: 3-Methyl-2-oxobutanoic acid <=> L-Valine. Reaction R01214.
Step 6: New starting compound: 2-Oxobutanoate <=> (S)-2-Aceto-2-hydroxybutanoate. Pyruvate + 2-Oxobutanoate <=> (S)-2-Aceto-2-hydroxybutanoate + CO2 (R08648, EC 2.2.1.6). Catalysed by acetolactate synthase I/II/III large subunit: AB3N62_03775, ilvB; acetolactate synthase I/III small subunit: ilvN.
Step 7: (S)-2-Aceto-2-hydroxybutanoate <=> (R)-3-Hydroxy-3-methyl-2-oxopentanoate (R05069, EC 1.1.1.86). Catalysed by ketol-acid reductoisomerase: ilvC.
Step 8: (R)-3-Hydroxy-3-methyl-2-oxopentanoate => (R)-2,3-Dihydroxy-3-methylpentanoate. (R)-2,3-Dihydroxy-3-methylpentanoate + NADP+ <=> (R)-3-Hydroxy-3-methyl-2-oxopentanoate + NADPH + H+ (R05068, EC 1.1.1.86). Catalysed by ketol-acid reductoisomerase: ilvC.
Step 9: (R)-2,3-Dihydroxy-3-methylpentanoate <=> (S)-3-Methyl-2-oxopentanoic acid. (R)-2,3-Dihydroxy-3-methylpentanoate <=> (S)-3-Methyl-2-oxopentanoic acid + H2O (R05070, EC 4.2.1.9). Catalysed by dihydroxy-acid dehydratase: ilvD.
Step 10: (S)-3-Methyl-2-oxopentanoic acid <=> L-Isoleucine. Reaction R02199.

## Glycolysis (Embden-Meyerhof pathway), glucose => pyruvate (module M00001, complete in this genome)
Step 1: alpha-D-Glucose <=> alpha-D-Glucose 6-phosphate. ATP + alpha-D-Glucose <=> ADP + alpha-D-Glucose 6-phosphate (R01786, EC 2.7.1.2). Catalysed by glucokinase: AB3N62_07245.
Step 2: alpha-D-Glucose 6-phosphate <=> D-Fructose 6-phosphate (R13199, EC 5.3.1.9). Catalysed by glucose-6-phosphate isomerase: AB3N62_00350.
Step 3: D-Fructose 6-phosphate <=> D-Fructose 1,6-bisphosphate. ATP + D-Fructose 6-phosphate <=> ADP + D-Fructose 1,6-bisphosphate (R00756, EC 2.7.1.11). Catalysed by 6-phosphofructokinase 1: AB3N62_18310.
Step 4: D-Fructose 1,6-bisphosphate <=> Glycerone phosphate + D-Glyceraldehyde 3-phosphate. Reaction R01068.
Step 5: Glycerone phosphate <=> D-Glyceraldehyde 3-phosphate. D-Glyceraldehyde 3-phosphate <=> Glycerone phosphate (R01015, EC 5.3.1.1). Catalysed by triosephosphate isomerase (TIM): tpiA (AB3N62_10360).
Step 6: D-Glyceraldehyde 3-phosphate <=> 3-Phospho-D-glyceroyl phosphate. D-Glyceraldehyde 3-phosphate + Orthophosphate + NAD+ <=> 3-Phospho-D-glyceroyl phosphate + NADH + H+ (R01061, EC 1.2.1.12). Catalysed by glyceraldehyde 3-phosphate dehydrogenase (phosphorylating): gap (AB3N62_10350).
Step 7: 3-Phospho-D-glyceroyl phosphate <=> 3-Phospho-D-glycerate. ATP + 3-Phospho-D-glycerate <=> ADP + 3-Phospho-D-glyceroyl phosphate (R01512, EC 2.7.2.3). Catalysed by phosphoglycerate kinase: pgk (AB3N62_10355).
Step 8: 3-Phospho-D-glycerate <=> 2-Phospho-D-glycerate. 2-Phospho-D-glycerate <=> 3-Phospho-D-glycerate (R01518, EC 5.4.2.12). Catalysed by 2,3-bisphosphoglycerate-independent phosphoglycerate mutase: gpmI (AB3N62_02300).
Step 9: 2-Phospho-D-glycerate <=> Phosphoenolpyruvate. 2-Phospho-D-glycerate <=> Phosphoenolpyruvate + H2O (R00658, EC 4.2.1.11). Catalysed by enolase 1/2/3: eno (AB3N62_08330).
Step 10: Phosphoenolpyruvate <=> Pyruvate. ATP + Pyruvate <=> ADP + Phosphoenolpyruvate (R00200, EC 2.7.1.40). Catalysed by pyruvate kinase: pyk (AB3N62_03635), pyk (AB3N62_18735).

## Gluconeogenesis, oxaloacetate => fructose-6P (module M00003, complete in this genome)
Step 1: Oxaloacetate <=> Phosphoenolpyruvate. ATP + Oxaloacetate <=> ADP + Phosphoenolpyruvate + CO2 (R00341, EC 4.1.1.49). Catalysed by phosphoenolpyruvate carboxykinase (ATP): pckA (AB3N62_15165).
Step 2: Phosphoenolpyruvate <=> 2-Phospho-D-glycerate. Reaction R00658 (eno), as in step 9 of module M00001.
Step 3: 2-Phospho-D-glycerate <=> 3-Phospho-D-glycerate. Reaction R01518 (gpmI), as in step 8 of module M00001.
Step 4: 3-Phospho-D-glycerate <=> 3-Phospho-D-glyceroyl phosphate. Reaction R01512 (pgk), as in step 7 of module M00001.
Step 5: 3-Phospho-D-glyceroyl phosphate <=> D-Glyceraldehyde 3-phosphate. Reaction R01061 (gap), as in step 6 of module M00001.
Step 6: D-Glyceraldehyde 3-phosphate <=> Glycerone phosphate. Reaction R01015 (tpiA), as in step 5 of module M00001.
Step 7: Glycerone phosphate + D-Glyceraldehyde 3-phosphate <=> D-Fructose 1,6-bisphosphate. Reaction R01068.
Step 8: D-Fructose 1,6-bisphosphate <=> D-Fructose 6-phosphate. D-Fructose 1,6-bisphosphate + H2O <=> D-Fructose 6-phosphate + Orthophosphate (R00762, EC 3.1.3.11). Catalysed by fructose-1,6-bisphosphatase I: fbp (AB3N62_07600).

## PreQ1 biosynthesis, GTP => 7-Aminomethyl-7-deazaguanine (module M00988, complete in this genome)
Step 1: GTP <=> Formamidopyrimidine nucleoside triphosphate. GTP + H2O <=> Formamidopyrimidine nucleoside triphosphate (R00428, EC 3.5.4.16). Catalysed by GTP cyclohydrolase IA: folE (AB3N62_17320).
Step 2: Formamidopyrimidine nucleoside triphosphate <=> 2,5-Diaminopyrimidine nucleoside triphosphate. Formamidopyrimidine nucleoside triphosphate + H2O <=> 2,5-Diaminopyrimidine nucleoside triphosphate + Formate (R05046, EC 3.5.4.16). Catalysed by GTP cyclohydrolase IA: folE.
Step 3: 2,5-Diaminopyrimidine nucleoside triphosphate <=> 2,5-Diamino-6-(5'-triphosphoryl-3',4'-trihydroxy-2'-oxopentyl)-amino-4-oxopyrimidine (R05048, EC 3.5.4.16). Catalysed by GTP cyclohydrolase IA: folE.
Step 4: 2,5-Diamino-6-(5'-triphosphoryl-3',4'-trihydroxy-2'-oxopentyl)-amino-4-oxopyrimidine <=> 7,8-Dihydroneopterin 3'-triphosphate. 7,8-Dihydroneopterin 3'-triphosphate + H2O <=> 2,5-Diamino-6-(5'-triphosphoryl-3',4'-trihydroxy-2'-oxopentyl)-amino-4-oxopyrimidine (R04639, EC 3.5.4.16). Catalysed by GTP cyclohydrolase IA: folE.
Step 5: 7,8-Dihydroneopterin 3'-triphosphate <=> 6-Carboxy-5,6,7,8-tetrahydropterin. Reaction R09959.
Step 6: 6-Carboxy-5,6,7,8-tetrahydropterin <=> 7-Carboxy-7-carbaguanine. Reaction R10002.
Step 7: 7-Carboxy-7-carbaguanine <=> 7-Cyano-7-carbaguanine. 2 ATP + Ammonia + 7-Carboxy-7-carbaguanine <=> 2 AMP + 2 Diphosphate + 7-Cyano-7-carbaguanine (R09978, EC 6.3.4.20). Catalysed by 7-cyano-7-deazaguanine synthase: queC (AB3N62_00825).
Step 8: 7-Cyano-7-carbaguanine <=> 7-Aminomethyl-7-carbaguanine. 7-Aminomethyl-7-carbaguanine + 2 NADP+ <=> 7-Cyano-7-carbaguanine + 2 NADPH + 2 H+ (R07605, EC 1.7.1.13). Catalysed by 7-cyano-7-deazaguanine reductase: queF (AB3N62_07865).

## Lysine biosynthesis, DAP aminotransferase pathway, aspartate => lysine (module M00527, complete in this genome)
Step 1: L-Aspartate <=> 4-Phospho-L-aspartate. Reaction R00480.
Step 2: 4-Phospho-L-aspartate <=> L-Aspartate 4-semialdehyde. L-Aspartate 4-semialdehyde + Orthophosphate + NADP+ <=> 4-Phospho-L-aspartate + NADPH + H+ (R02291, EC 1.2.1.11). Catalysed by aspartate-semialdehyde dehydrogenase: asd (AB3N62_18745).
Step 3: L-Aspartate 4-semialdehyde <=> (2S,4S)-4-Hydroxy-2,3,4,5-tetrahydrodipicolinate. L-Aspartate 4-semialdehyde + Pyruvate <=> (2S,4S)-4-Hydroxy-2,3,4,5-tetrahydrodipicolinate + H2O (R10147, EC 4.3.3.7). Catalysed by 4-hydroxy-tetrahydrodipicolinate synthase: dapA (AB3N62_03475).
Step 4: (2S,4S)-4-Hydroxy-2,3,4,5-tetrahydrodipicolinate <=> 2,3,4,5-Tetrahydrodipicolinate. 2,3,4,5-Tetrahydrodipicolinate + NAD+ + H2O <=> (2S,4S)-4-Hydroxy-2,3,4,5-tetrahydrodipicolinate + NADH + H+ (R04198, EC 1.17.1.8). Catalysed by 4-hydroxy-tetrahydrodipicolinate reductase: dapB (AB3N62_03480). Alternatively: 2,3,4,5-Tetrahydrodipicolinate + NADP+ + H2O <=> (2S,4S)-4-Hydroxy-2,3,4,5-tetrahydrodipicolinate + NADPH + H+ (R04199, EC 1.17.1.8). Catalysed by 4-hydroxy-tetrahydrodipicolinate reductase: dapB.
Step 5: 2,3,4,5-Tetrahydrodipicolinate <=> LL-2,6-Diaminoheptanedioate. Reaction R07613.
Step 6: LL-2,6-Diaminoheptanedioate <=> meso-2,6-Diaminoheptanedioate (R02735, EC 5.1.1.7). Catalysed by diaminopimelate epimerase: dapF (AB3N62_02735).
Step 7: meso-2,6-Diaminoheptanedioate <=> L-Lysine. Reaction R00451.

## NAD biosynthesis, aspartate => quinolinate => NAD (module M00115, complete in this genome)
Step 1: L-Aspartate <=> Iminoaspartate. L-Aspartate + Oxygen <=> Iminoaspartate + Hydrogen peroxide (R00481, EC 1.4.3.16). Catalysed by L-aspartate oxidase: nadB (AB3N62_02185).
Step 2: Iminoaspartate <=> Quinolinate. Quinolinate + 2 H2O + Orthophosphate <=> Iminoaspartate + Glycerone phosphate (R04292, EC 2.5.1.72). Catalysed by quinolinate synthase: nadA (AB3N62_01540).
Step 3: Quinolinate <=> Nicotinate D-ribonucleotide. Nicotinate D-ribonucleotide + Diphosphate + CO2 <=> Quinolinate + 5-Phospho-alpha-D-ribose 1-diphosphate (R03348, EC 2.4.2.19). Catalysed by nicotinate-nucleotide pyrophosphorylase (carboxylating): nadC (AB3N62_11780).
Step 4: Nicotinate D-ribonucleotide <=> Deamino-NAD+. ATP + Nicotinate D-ribonucleotide <=> Diphosphate + Deamino-NAD+ (R03005, EC 2.7.7.18). Catalysed by nicotinate-nucleotide adenylyltransferase: AB3N62_08700.
Step 5: Deamino-NAD+ <=> NAD+. ATP + Deamino-NAD+ + L-Glutamine + H2O <=> AMP + Diphosphate + NAD+ + L-Glutamate (R00257, EC 6.3.5.1). Catalysed by NAD+ synthase (glutamine-hydrolysing): nadE (AB3N62_06375).

## Biotin biosynthesis, pimeloyl-ACP/CoA => biotin (module M00123, complete in this genome)
Step 1: Pimeloyl-[acyl-carrier protein] <=> 8-Amino-7-oxononanoate. Pimeloyl-[acyl-carrier protein] + L-Alanine <=> 8-Amino-7-oxononanoate + Acyl-carrier protein + CO2 (R10124, EC 2.3.1.47). Catalysed by 8-amino-7-oxononanoate synthase: AB3N62_03420.
Step 2: New starting compound: Pimeloyl-CoA <=> 8-Amino-7-oxononanoate. Pimeloyl-CoA + L-Alanine <=> 8-Amino-7-oxononanoate + CoA + CO2 (R03210, EC 2.3.1.47). Catalysed by 8-amino-7-oxononanoate synthase: AB3N62_03420.
Step 3: 8-Amino-7-oxononanoate <=> 7,8-Diaminononanoate. S-Adenosyl-L-methionine + 8-Amino-7-oxononanoate <=> S-Adenosyl-4-methylthio-2-oxobutanoate + 7,8-Diaminononanoate (R03231, EC 2.6.1.62). Catalysed by adenosylmethionine---8-amino-7-oxononanoate aminotransferase: bioA (AB3N62_03935).
Step 4: 7,8-Diaminononanoate <=> Dethiobiotin. ATP + 7,8-Diaminononanoate + CO2 <=> ADP + Orthophosphate + Dethiobiotin (R03182, EC 6.3.3.3). Catalysed by dethiobiotin synthetase: bioD (AB3N62_03930).
Step 5: Dethiobiotin <=> Biotin. Dethiobiotin + Sulfur donor + 2 S-Adenosyl-L-methionine + 2 e- + 2 H+ <=> Biotin + 2 L-Methionine + 2 5'-Deoxyadenosine (R01078, EC 2.8.1.6). Catalysed by biotin synthase: bioB (AB3N62_03940).

## Tryptophan biosynthesis, chorismate => tryptophan (module M00023, complete in this genome)
Step 1: Chorismate <=> Anthranilate. Chorismate + Ammonia <=> Anthranilate + Pyruvate + H2O (R00985, EC 4.1.3.27). Catalysed by anthranilate synthase component I: AB3N62_00140; anthranilate synthase component II: AB3N62_00145. Alternatively: Chorismate + L-Glutamine <=> Anthranilate + Pyruvate + L-Glutamate (R00986, EC 4.1.3.27). Catalysed by anthranilate synthase component I: AB3N62_00140; anthranilate synthase component II: AB3N62_00145.
Step 2: Anthranilate <=> N-(5-Phospho-D-ribosyl)anthranilate. Reaction R01073.
Step 3: N-(5-Phospho-D-ribosyl)anthranilate <=> 1-(2-Carboxyphenylamino)-1-deoxy-D-ribulose 5-phosphate. Reaction R03509.
Step 4: 1-(2-Carboxyphenylamino)-1-deoxy-D-ribulose 5-phosphate <=> Indoleglycerol phosphate. 1-(2-Carboxyphenylamino)-1-deoxy-D-ribulose 5-phosphate <=> Indoleglycerol phosphate + CO2 + H2O (R03508, EC 4.1.1.48). Catalysed by indole-3-glycerol phosphate synthase: AB3N62_05820.
Step 5: Indoleglycerol phosphate <=> L-Tryptophan. L-Serine + Indoleglycerol phosphate <=> L-Tryptophan + D-Glyceraldehyde 3-phosphate + H2O (R02722, EC 4.2.1.20). Catalysed by tryptophan synthase alpha chain: trpA (AB3N62_13300).

## Glycine cleavage system (module M00621, complete in this genome)
Step 1: Glycine + Lipoylprotein <=> [Protein]-S8-aminomethyldihydrolipoyllysine + CO2 (R03425, EC 1.4.4.2). Catalysed by glycine cleavage system P protein (glycine dehydrogenase): gcvP (AB3N62_16035).
Step 2: [Protein]-S8-aminomethyldihydrolipoyllysine + Tetrahydrofolate <=> Dihydrolipoylprotein + 5,10-Methylenetetrahydrofolate + Ammonia (R04125, EC 2.1.2.10). Catalysed by glycine cleavage system T protein (aminomethyltransferase): gcvT (AB3N62_16025).
Step 3: Dihydrolipoylprotein <=> Lipoylprotein. Dihydrolipoylprotein + NAD+ <=> Lipoylprotein + NADH + H+ (R03815, EC 1.8.1.4). Catalysed by dihydrolipoyl dehydrogenase: lpdA (AB3N62_05085), lpdA (AB3N62_14790).
Step 4: From the substrate of step 2: Glycine + Tetrahydrofolate <=> Ammonia + 5,10-Methylenetetrahydrofolate. Glycine + Tetrahydrofolate + NAD+ <=> 5,10-Methylenetetrahydrofolate + Ammonia + CO2 + NADH + H+ (R01221, EC 1.4.1.27). Catalysed by glycine cleavage system P protein (glycine dehydrogenase): gcvP; dihydrolipoyl dehydrogenase: lpdA; glycine cleavage system T protein (aminomethyltransferase): gcvT; glycine cleavage system H protein: gcvH (AB3N62_16030).

## Lipoic acid biosynthesis, plants and bacteria, octanoyl-ACP => dihydrolipoyl-E2/H (module M00881, complete in this genome)
Step 1: Octanoyl-[acp] <=> [Lipoyl-carrier protein E2]-N6-octanoyl-L-lysine. Octanoyl-[acp] + Lipoyl-carrier protein E2 <=> [Lipoyl-carrier protein E2]-N6-octanoyl-L-lysine + Acyl-carrier protein (R12427, EC 2.3.1.181). Catalysed by lipoyl(octanoyl) transferase: lipB (AB3N62_11605).
Step 2: [Lipoyl-carrier protein E2]-N6-octanoyl-L-lysine <=> Enzyme N6-(dihydrolipoyl)lysine. [Lipoyl-carrier protein E2]-N6-octanoyl-L-lysine + [Fe-S] cluster scaffold protein carrying a [4Fe-4S]2+ cluster + 2 S-Adenosyl-L-methionine + 2 Reduced [2Fe-2S] ferredoxin + 8 H+ <=> Enzyme N6-(dihydrolipoyl)lysine + [Fe-S] cluster scaffold protein + 2 Hydrogen sulfide + 4 Fe2+ + 2 L-Methionine + 2 5'-Deoxyadenosine + 2 Oxidized [2Fe-2S] ferredoxin (R12423, EC 2.8.1.8). Catalysed by lipoyl synthase: lipA (AB3N62_07090).
Step 3: From the substrate of step 1: Octanoyl-[acp] <=> [Glycine cleavage system H]-N6-octanoyl-L-lysine. Octanoyl-[acp] + Glycine cleavage system H <=> [Glycine cleavage system H]-N6-octanoyl-L-lysine + Acyl-carrier protein (R12428, EC 2.3.1.181). Catalysed by lipoyl(octanoyl) transferase: lipB.
Step 4: [Glycine cleavage system H]-N6-octanoyl-L-lysine <=> Dihydrolipoylprotein. [Glycine cleavage system H]-N6-octanoyl-L-lysine + [Fe-S] cluster scaffold protein carrying a [4Fe-4S]2+ cluster + 2 S-Adenosyl-L-methionine + 2 Reduced [2Fe-2S] ferredoxin + 8 H+ <=> Dihydrolipoylprotein + [Fe-S] cluster scaffold protein + 2 Hydrogen sulfide + 4 Fe2+ + 2 L-Methionine + 2 5'-Deoxyadenosine + 2 Oxidized [2Fe-2S] ferredoxin (R12424, EC 2.8.1.8). Catalysed by lipoyl synthase: lipA.

## Thiamine salvage pathway, HMP/HET => TMP (module M00899, complete in this genome)
Step 1: 5-(2-Hydroxyethyl)-4-methylthiazole <=> 4-Methyl-5-(2-phosphooxyethyl)thiazole. ATP + 5-(2-Hydroxyethyl)-4-methylthiazole <=> ADP + 4-Methyl-5-(2-phosphooxyethyl)thiazole (R04448, EC 2.7.1.50). Catalysed by hydroxyethylthiazole kinase: thiM (AB3N62_13855).
Step 2: New starting compound: 4-Amino-5-hydroxymethyl-2-methylpyrimidine <=> 4-Amino-2-methyl-5-(phosphooxymethyl)pyrimidine. ATP + 4-Amino-5-hydroxymethyl-2-methylpyrimidine <=> ADP + 4-Amino-2-methyl-5-(phosphooxymethyl)pyrimidine (R03471, EC 2.7.1.49). Catalysed by hydroxymethylpyrimidine/phosphomethylpyrimidine kinase: thiD (AB3N62_02645).
Step 3: 4-Amino-2-methyl-5-(phosphooxymethyl)pyrimidine <=> 4-Amino-5-hydroxymethyl-2-methylpyrimidine diphosphate. ATP + 4-Amino-2-methyl-5-(phosphooxymethyl)pyrimidine <=> ADP + 4-Amino-5-hydroxymethyl-2-methylpyrimidine diphosphate (R04509, EC 2.7.4.7). Catalysed by hydroxymethylpyrimidine/phosphomethylpyrimidine kinase: thiD.
Step 4: 4-Amino-5-hydroxymethyl-2-methylpyrimidine diphosphate + 4-Methyl-5-(2-phosphooxyethyl)thiazole <=> Thiamin monophosphate. 4-Amino-5-hydroxymethyl-2-methylpyrimidine diphosphate + 4-Methyl-5-(2-phosphooxyethyl)thiazole <=> Diphosphate + Thiamin monophosphate (R03223, EC 2.5.1.3). Catalysed by thiamine-phosphate pyrophosphorylase: thiE (AB3N62_13860).

## Serine biosynthesis, glycerate-3P => serine (module M00020, complete in this genome)
Step 1: 3-Phospho-D-glycerate <=> 3-Phosphonooxypyruvate. 3-Phospho-D-glycerate + NAD+ <=> 3-Phosphonooxypyruvate + NADH + H+ (R01513, EC 1.1.1.95). Catalysed by D-3-phosphoglycerate dehydrogenase / 2-oxoglutarate reductase: AB3N62_09955.
Step 2: 3-Phosphonooxypyruvate <=> O-Phospho-L-serine. O-Phospho-L-serine + 2-Oxoglutarate <=> 3-Phosphonooxypyruvate + L-Glutamate (R04173, EC 2.6.1.52). Catalysed by phosphoserine aminotransferase: serC (AB3N62_11965).
Step 3: O-Phospho-L-serine <=> L-Serine. O-Phospho-L-serine + H2O <=> L-Serine + Orthophosphate (R00582, EC 3.1.3.3). Catalysed by phosphoserine phosphatase: serB (AB3N62_03960).

## Ornithine biosynthesis, glutamate => ornithine (module M00028, complete in this genome)
Step 1: L-Glutamate <=> N-Acetyl-L-glutamate. Reaction R00259.
Step 2: N-Acetyl-L-glutamate <=> N-Acetyl-L-glutamate 5-phosphate. ATP + N-Acetyl-L-glutamate <=> ADP + N-Acetyl-L-glutamate 5-phosphate (R02649, EC 2.7.2.8). Catalysed by acetylglutamate kinase: AB3N62_08770.
Step 3: N-Acetyl-L-glutamate 5-phosphate <=> N-Acetyl-L-glutamate 5-semialdehyde. N-Acetyl-L-glutamate 5-semialdehyde + Orthophosphate + NADP+ <=> N-Acetyl-L-glutamate 5-phosphate + NADPH + H+ (R03443, EC 1.2.1.38). Catalysed by N-acetyl-gamma-glutamyl-phosphate reductase: argC (AB3N62_07190).
Step 4: N-Acetyl-L-glutamate 5-semialdehyde <=> N-Acetylornithine. N-Acetylornithine + 2-Oxoglutarate <=> N-Acetyl-L-glutamate 5-semialdehyde + L-Glutamate (R02283, EC 2.6.1.11). Catalysed by acetylornithine/N-succinyldiaminopimelate aminotransferase: AB3N62_11735.
Step 5: N-Acetylornithine <=> L-Ornithine. Reaction R00669 or R02282.

## Pantothenate biosynthesis, valine/L-aspartate => pantothenate (module M00119, complete in this genome)
Step 1: L-Valine <=> 3-Methyl-2-oxobutanoic acid. Reaction R01214.
Step 2: 3-Methyl-2-oxobutanoic acid <=> 2-Dehydropantoate. 5,10-Methylenetetrahydrofolate + 3-Methyl-2-oxobutanoic acid + H2O <=> Tetrahydrofolate + 2-Dehydropantoate (R01226, EC 2.1.2.11). Catalysed by 3-methyl-2-oxobutanoate hydroxymethyltransferase: panB (AB3N62_01285).
Step 3: 2-Dehydropantoate <=> (R)-Pantoate. Reaction R02472.
Step 4: New starting compound: L-Aspartate <=> beta-Alanine. L-Aspartate <=> beta-Alanine + CO2 (R00489, EC 4.1.1.11). Catalysed by aspartate 1-decarboxylase: panD (AB3N62_11615).
Step 5: (R)-Pantoate + beta-Alanine <=> Pantothenate. ATP + (R)-Pantoate + beta-Alanine <=> AMP + Diphosphate + Pantothenate (R02473, EC 6.3.2.1). Catalysed by pantoate--beta-alanine ligase: panC (AB3N62_08925).

## Pentose phosphate pathway, non-oxidative phase, fructose-6P => ribose-5P (module M00007, complete in this genome)
Step 1: D-Fructose 6-phosphate + D-Glyceraldehyde 3-phosphate <=> D-Erythrose 4-phosphate + D-Xylulose 5-phosphate. Reaction R01067.
Step 2: D-Erythrose 4-phosphate + D-Fructose 6-phosphate <=> Sedoheptulose 7-phosphate + D-Glyceraldehyde 3-phosphate. Sedoheptulose 7-phosphate + D-Glyceraldehyde 3-phosphate <=> D-Erythrose 4-phosphate + D-Fructose 6-phosphate (R08575, EC 2.2.1.2). Catalysed by transaldolase: fsa (AB3N62_07110).
Step 3: Sedoheptulose 7-phosphate + D-Glyceraldehyde 3-phosphate <=> D-Ribose 5-phosphate + D-Xylulose 5-phosphate. Reaction R01641.
Step 4: D-Xylulose 5-phosphate <=> D-Ribulose 5-phosphate. D-Ribulose 5-phosphate <=> D-Xylulose 5-phosphate (R01529, EC 5.1.3.1). Catalysed by ribulose-phosphate 3-epimerase: rpe (AB3N62_08095).
Step 5: D-Ribulose 5-phosphate <=> D-Ribose 5-phosphate. D-Ribose 5-phosphate <=> D-Ribulose 5-phosphate (R01056, EC 5.3.1.6). Catalysed by ribose 5-phosphate isomerase B: rpiB (AB3N62_11975).

## Assimilatory sulfate reduction, sulfate => H2S (module M00176, complete in this genome)
Step 1: Sulfate <=> Adenylyl sulfate. ATP + Sulfate <=> Diphosphate + Adenylyl sulfate (R00529, EC 2.7.7.4). Catalysed by sulfate adenylyltransferase subunit 1: AB3N62_05740; sulfate adenylyltransferase subunit 2: cysD (AB3N62_05745).
Step 2: Adenylyl sulfate <=> 3'-Phosphoadenylyl sulfate. ATP + Adenylyl sulfate <=> ADP + 3'-Phosphoadenylyl sulfate (R00509, EC 2.7.1.25). Catalysed by adenylylsulfate kinase: cysC (AB3N62_10070).
Step 3: 3'-Phosphoadenylyl sulfate <=> Sulfite. Reaction R02021.
Step 4: Sulfite <=> Hydrogen sulfide. Hydrogen sulfide + 3 NADP+ + 3 H2O <=> Sulfite + 3 NADPH + 3 H+ (R00858, EC 1.8.1.2). Catalysed by sulfite reductase (NADPH) flavoprotein alpha-component: AB3N62_05720.

## Isoleucine biosynthesis, pyruvate => 2-oxobutanoate (module M00535, complete in this genome)
Step 1: Pyruvate <=> (R)-2-Methylmalate. Reaction R07399.
Step 2: (R)-2-Methylmalate <=> 2-Methylmaleate. (R)-2-Methylmalate <=> 2-Methylmaleate + H2O (R03896, EC 4.2.1.35). Catalysed by 3-isopropylmalate/(R)-2-methylmalate dehydratase large subunit: leuC (AB3N62_05215), leuC (AB3N62_07925); 3-isopropylmalate/(R)-2-methylmalate dehydratase small subunit: leuD (AB3N62_05220), leuD (AB3N62_07930).
Step 3: 2-Methylmaleate <=> D-erythro-3-Methylmalate. 2-Methylmaleate + H2O <=> D-erythro-3-Methylmalate (R03898, EC 4.2.1.35). Catalysed by 3-isopropylmalate/(R)-2-methylmalate dehydratase large subunit: leuC; 3-isopropylmalate/(R)-2-methylmalate dehydratase small subunit: leuD.
Step 4: D-erythro-3-Methylmalate <=> 2-Oxobutanoate. 2-Oxobutanoate + CO2 + NADH + H+ <=> D-erythro-3-Methylmalate + NAD+ (R00994, EC 1.1.1.85). Catalysed by 3-isopropylmalate dehydrogenase: leuB (AB3N62_11740).

## Leucine biosynthesis, 2-oxoisovalerate => 2-oxoisocaproate (module M00432, complete in this genome)
Step 1: 3-Methyl-2-oxobutanoic acid + Acetyl-CoA <=> alpha-Isopropylmalate. Reaction R01213.
Step 2: alpha-Isopropylmalate => (2R,3S)-3-Isopropylmalate. alpha-Isopropylmalate <=> 2-Isopropylmaleate + H2O (R03968, EC 4.2.1.33). Catalysed by 3-isopropylmalate/(R)-2-methylmalate dehydratase large subunit: leuC; 3-isopropylmalate/(R)-2-methylmalate dehydratase small subunit: leuD. Then: (2R,3S)-3-Isopropylmalate <=> 2-Isopropylmaleate + H2O (R04001, EC 4.2.1.33). Catalysed by 3-isopropylmalate/(R)-2-methylmalate dehydratase large subunit: leuC; 3-isopropylmalate/(R)-2-methylmalate dehydratase small subunit: leuD.
Step 3: (2R,3S)-3-Isopropylmalate <=> 4-Methyl-2-oxopentanoate. (2R,3S)-3-Isopropylmalate + NAD+ <=> (2S)-2-Isopropyl-3-oxosuccinate + NADH + H+ (R04426, EC 1.1.1.85). Catalysed by 3-isopropylmalate dehydrogenase: leuB. Then: 4-Methyl-2-oxopentanoate + CO2 <=> (2S)-2-Isopropyl-3-oxosuccinate (R01652). Non-enzymatic.

## Pyrimidine deoxyribonucleotide biosynthesis, UDP => dTTP (module M00938, complete in this genome)
Step 1: UDP <=> dUDP. Reaction R02018.
Step 2: dUDP <=> dUTP. Reaction R02331.
Step 3: dUTP <=> dUMP. dUTP + H2O <=> dUMP + Diphosphate (R02100, EC 3.6.1.23). Catalysed by dUTP diphosphatase: dut (AB3N62_07435).
Step 4: dUMP <=> dTMP. 5,10-Methylenetetrahydrofolate + dUMP + NADPH + H+ <=> Tetrahydrofolate + dTMP + NADP+ (R06613, EC 2.1.1.148). Catalysed by thymidylate synthase (FAD): thyX (AB3N62_16590).
Step 5: dTMP <=> dTDP. ATP + dTMP <=> ADP + dTDP (R02094, EC 2.7.4.9). Catalysed by dTMP kinase: tmk (AB3N62_06010).
Step 6: dTDP <=> dTTP. Reaction R02093.

## GDP-Man biosynthesis, Fru-6P => GDP-Man (module M01000, complete in this genome)
Step 1: D-Fructose 6-phosphate <=> D-Mannose 6-phosphate. D-Mannose 6-phosphate <=> D-Fructose 6-phosphate (R00772, EC 5.3.1.8). Catalysed by mannose-6-phosphate isomerase: AB3N62_15520.
Step 2: D-Mannose 6-phosphate <=> D-Mannose 1-phosphate (R01818, EC 5.4.2.8). Catalysed by phosphomannomutase: glmM (AB3N62_02395).
Step 3: D-Mannose 1-phosphate <=> GDP-mannose. GTP + D-Mannose 1-phosphate <=> Diphosphate + GDP-mannose (R00885, EC 2.7.7.13). Catalysed by mannose-1-phosphate guanylyltransferase: AB3N62_02220.

## Cysteine biosynthesis, serine => cysteine (module M00021, complete in this genome)
Step 1: L-Serine <=> O-Acetyl-L-serine. L-Serine + Acetyl-CoA <=> O-Acetyl-L-serine + CoA (R00586, EC 2.3.1.30). Catalysed by serine O-acetyltransferase: cysE (AB3N62_00165).
Step 2: O-Acetyl-L-serine + Hydrogen sulfide <=> L-Cysteine. O-Acetyl-L-serine + Hydrogen sulfide <=> L-Cysteine + Acetate (R00897, EC 2.5.1.47). Catalysed by cysteine synthase: AB3N62_07940.

## Proline biosynthesis, glutamate => proline (module M00015, complete in this genome)
Step 1: L-Glutamate <=> L-Glutamyl 5-phosphate. ATP + L-Glutamate <=> ADP + L-Glutamyl 5-phosphate (R00239, EC 2.7.2.11). Catalysed by glutamate 5-kinase: proB (AB3N62_08690).
Step 2: L-Glutamyl 5-phosphate <=> L-Glutamate 5-semialdehyde. Reaction R03313.
Step 3: L-Glutamate 5-semialdehyde <=> (S)-1-Pyrroline-5-carboxylate. L-Glutamate 5-semialdehyde <=> (S)-1-Pyrroline-5-carboxylate + H2O (R03314). Non-enzymatic.
Step 4: (S)-1-Pyrroline-5-carboxylate <=> L-Proline. L-Proline + NADP+ <=> (S)-1-Pyrroline-5-carboxylate + NADPH + H+ (R01251, EC 1.5.1.2). Catalysed by pyrroline-5-carboxylate reductase: proC (AB3N62_06400).

## Histidine biosynthesis, PRPP => histidine (module M00026, partly present)
Step 1: 5-Phospho-alpha-D-ribose 1-diphosphate <=> 1-(5-Phospho-D-ribosyl)-ATP. 1-(5-Phospho-D-ribosyl)-ATP + Diphosphate <=> ATP + 5-Phospho-alpha-D-ribose 1-diphosphate (R01071, EC 2.4.2.17). Catalysed by ATP phosphoribosyltransferase: hisG (AB3N62_13215).
Step 2: 1-(5-Phospho-D-ribosyl)-ATP <=> Phosphoribosyl-AMP. 1-(5-Phospho-D-ribosyl)-ATP + H2O <=> Phosphoribosyl-AMP + Diphosphate (R04035, EC 3.6.1.31). Catalysed by phosphoribosyl-ATP pyrophosphohydrolase: hisE (AB3N62_04510).
Step 3: Phosphoribosyl-AMP <=> 5-(5-Phospho-D-ribosylaminoformimino)-1-(5-phosphoribosyl)-imidazole-4-carboxamide. Phosphoribosyl-AMP + H2O <=> 5-(5-Phospho-D-ribosylaminoformimino)-1-(5-phosphoribosyl)-imidazole-4-carboxamide (R04037, EC 3.5.4.19). Catalysed by phosphoribosyl-AMP cyclohydrolase: AB3N62_16615.
Step 4: 5-(5-Phospho-D-ribosylaminoformimino)-1-(5-phosphoribosyl)-imidazole-4-carboxamide <=> N-(5'-Phospho-D-1'-ribulosylformimino)-5-amino-1-(5''-phospho-D-ribosyl)-4-imidazolecarboxamide (R04640, EC 5.3.1.16). Catalysed by phosphoribosylformimino-5-aminoimidazole carboxamide ribotide isomerase: hisA (AB3N62_04170).
Step 5: N-(5'-Phospho-D-1'-ribulosylformimino)-5-amino-1-(5''-phospho-D-ribosyl)-4-imidazolecarboxamide <=> D-erythro-1-(Imidazol-4-yl)glycerol 3-phosphate. N-(5'-Phospho-D-1'-ribulosylformimino)-5-amino-1-(5''-phospho-D-ribosyl)-4-imidazolecarboxamide + L-Glutamine <=> D-erythro-1-(Imidazol-4-yl)glycerol 3-phosphate + 1-(5'-Phosphoribosyl)-5-amino-4-imidazolecarboxamide + L-Glutamate (R04558, EC 4.3.2.10). Catalysed by imidazole glycerol-phosphate synthase subunit HisF: AB3N62_09910; imidazole glycerol-phosphate synthase subunit HisH: hisH (AB3N62_04165), hisH (AB3N62_09915), hisH (AB3N62_10050).
Step 6: D-erythro-1-(Imidazol-4-yl)glycerol 3-phosphate <=> 3-(Imidazol-4-yl)-2-oxopropyl phosphate. D-erythro-1-(Imidazol-4-yl)glycerol 3-phosphate <=> 3-(Imidazol-4-yl)-2-oxopropyl phosphate + H2O (R03457, EC 4.2.1.19). Catalysed by imidazoleglycerol-phosphate dehydratase: hisB (AB3N62_04160).
Step 7: 3-(Imidazol-4-yl)-2-oxopropyl phosphate <=> L-Histidinol phosphate. L-Histidinol phosphate + 2-Oxoglutarate <=> 3-(Imidazol-4-yl)-2-oxopropyl phosphate + L-Glutamate (R03243, EC 2.6.1.9). Catalysed by histidinol-phosphate aminotransferase: hisC (AB3N62_09035).
Step 8: L-Histidinol phosphate <=> L-Histidinol. Reaction R03013.
Step 9: L-Histidinol <=> L-Histidinal. L-Histidinol + NAD+ <=> L-Histidinal + NADH + H+ (R03012, EC 1.1.1.23). Catalysed by histidinol dehydrogenase: hisD (AB3N62_08930).
Step 10: L-Histidinal <=> L-Histidine. L-Histidinal + H2O + NAD+ <=> L-Histidine + NADH + H+ (R01163, EC 1.1.1.23). Catalysed by histidinol dehydrogenase: hisD.

## Methionine salvage pathway (module M00034, partly present)
Step 1: L-Methionine <=> S-Adenosyl-L-methionine. Orthophosphate + Diphosphate + S-Adenosyl-L-methionine <=> ATP + L-Methionine + H2O (R00177, EC 2.5.1.6). Catalysed by S-adenosylmethionine synthetase: metK (AB3N62_15015).
Step 2: S-Adenosyl-L-methionine <=> S-Adenosylmethioninamine. S-Adenosyl-L-methionine + H+ <=> S-Adenosylmethioninamine + CO2 (R00178, EC 4.1.1.50). Catalysed by S-adenosylmethionine decarboxylase: speD (AB3N62_11560).
Step 3: S-Adenosylmethioninamine <=> 5'-Methylthioadenosine. S-Adenosylmethioninamine + Putrescine <=> 5'-Methylthioadenosine + Spermidine (R01920, EC 2.5.1.16). Catalysed by spermidine synthase: speE (AB3N62_17965).
Step 4: 5'-Methylthioadenosine <=> 5-Methylthio-D-ribose. Reaction R01401.
Step 5: 5-Methylthio-D-ribose <=> S-Methyl-5-thio-D-ribose 1-phosphate. Reaction R04143.
Alternative to steps 4-5: 5'-Methylthioadenosine <=> S-Methyl-5-thio-D-ribose 1-phosphate. 5'-Methylthioadenosine + Orthophosphate <=> Adenine + S-Methyl-5-thio-D-ribose 1-phosphate (R01402, EC 2.4.2.28). Catalysed by 5'-methylthioadenosine phosphorylase: mtnP (AB3N62_00335); purine-nucleoside/S-methyl-5'-thioadenosine phosphorylase / adenosine deaminase: AB3N62_11750.
Step 6: S-Methyl-5-thio-D-ribose 1-phosphate <=> S-Methyl-5-thio-D-ribulose 1-phosphate (R04420, EC 5.3.1.23). Catalysed by methylthioribose-1-phosphate isomerase: mtnA (AB3N62_14825).
Step 7: S-Methyl-5-thio-D-ribulose 1-phosphate <=> 2,3-Diketo-5-methylthiopentyl-1-phosphate. S-Methyl-5-thio-D-ribulose 1-phosphate <=> 2,3-Diketo-5-methylthiopentyl-1-phosphate + H2O (R07392, EC 4.2.1.109). Catalysed by methylthioribulose-1-phosphate dehydratase: mtnB (AB3N62_18405).
